One subsystem of output_orthofinder_from_IAI1 (PaulineGHG/aucomana), a genome-scale metabolic model of an organism or community that the file does not name: 3 reactions and 3 genes.

- a [pyruvate dehydrogenase E2 protein] N6-dihydrolipoyl-L-lysine + NAD+ => a [pyruvate dehydrogenase E2 protein] N6-lipoyl-L-lysine + NADH + H+ in the cytosol. pyruvate dehydrogenase, dihydrolipoyltransacetylase, encoded by (CP000802_1_0118) or (CP000802_1_0119) or (CP000802_1_0120).
- pyruvate + a [pyruvate dehydrogenase E2 protein] N6-lipoyl-L-lysine + H+ => a [pyruvate dehydrogenase E2 protein] N6-S-acetyldihydrolipoyl-L-lysine + CO2 in the cytosol. pyruvate dehydrogenase, d, encoded by (CP000802_1_0118) or (CP000802_1_0119).
- CoA + a [pyruvate dehydrogenase E2 protein] N6-S-acetyldihydrolipoyl-L-lysine => acetyl-CoA + a [pyruvate dehydrogenase E2 protein] N6-dihydrolipoyl-L-lysine in the cytosol. pyruvate dehydrogenase, d, encoded by (CP000802_1_0118) or (CP000802_1_0119).

Genes: CP000802_1_0118, CP000802_1_0119, CP000802_1_0120

Subsystem: pyruvate decarboxylation to acetyl CoA